Pathway: Viral life cycle - HIV-1 - Sphingopyxis sp. USTB-05
KEGG pathway spus03250
Organism: Sphingopyxis sp. USTB-05 (Prokaryotes > Bacteria > Alphaproteobacteria > Sphingopyxis)
Projected from a reference pathway through KEGG orthologs, so not all of it need apply to this organism.
Only part of this genome's gene assignments is listed here.
Class: Genetic Information Processing > Information processing in viruses

[Genes]
KEC45_15845: peptidylprolyl isomerase [K03767; EC 5.2.1.8]
